AGORA2 Escherichia coli O55 H7 str USDA 5905: Pyruvate metabolism
Organism: Escherichia coli O55 H7 str USDA 5905
24 reactions and 36 genes.

reaction | equation | compartment | EC | gene rule | PMID
ACALD: acetaldehyde dehydrogenase (acetylating) | Acetaldehyde + CoA + NAD+ <=> Acetyl-CoA + H+ + NADH | cytosol | 1.2.1.10 | L241_RS12005 or L241_RS06100 | -
ACCOACL: Acetyl-CoA:carbon-dioxide ligase (ADP-forming) | Acetyl-CoA + Carboxybiotin-carboxyl-carrier protein => Holocarboxylase (biotin covalent bound to Lys residue of apoC) + Malonyl-CoA | cytosol | 6.4.1.2 | L241_RS11360 and L241_RS16535 | -
POR4: Pyruvate-flavodoxin oxidoreductase (EC 1.2.7.-) | Acetyl-CoA + CO2 + Reduced ferredoxin <=> CoA + Oxidized ferredoxin + H+ + Pyruvate | cytosol | 1.2.7.1 | L241_RS03430 | -
LDH_D: D-Lactate Dehydrogenase | D-lactate + NAD+ <=> H+ + NADH + Pyruvate | cytosol | 1.1.1.28 | L241_RS10380 or L241_RS03445 | -
PFL: pyruvate formate lyase | CoA + Pyruvate => Acetyl-CoA + Formate | cytosol | 2.3.1.54 | (L241_RS28460 or L241_RS25085 or L241_RS24625 or L241_RS19250) or (L241_RS25080 or L241_RS19245 or L241_RS24630) | -
PTAr: phosphotransacetylase | Acetyl-CoA + phosphate <=> Acetyl phosphate + CoA | cytosol | 2.3.1.8 | L241_RS11265 | -
ACKr: acetate kinase | Acetate + ATP <=> Acetyl phosphate + ADP | cytosol | 2.7.2.1 | L241_RS28455 or L241_RS11260 | -
ACYP_2: acylphosphatase (2) | Acetyl phosphate + H2O => Acetate + H+ + phosphate | cytosol | 3.6.1.7 | L241_RS25430 | -
FHL: Formate-hydrogen lyase | Formate + H+ => CO2 + Hydrogen | cytosol | 1.2.1.2, 1.12.1.2 | - | -
POX: pyruvate oxidase | H2O + Pyruvate + Ubiquinone-8 => Acetate + CO2 + Ubiquinol-8 | cytosol | 1.2.2.2 | L241_RS24915 | -
AKGS: 2-Oxogluterate synthase | CO2 + NADH + Succinyl-CoA => 2-Oxoglutarate + CoA + NAD+ | cytosol | 1.2.4.2, 1.8.1.4, 2.3.1.61 | L241_RS14145 or L241_RS14140 | -
ALCD19: alcohol dehydrogenase (glycerol) | D-Glyceraldehyde + H+ + NADH <=> Glycerol + NAD+ | cytosol | 1.1.1.1 | L241_RS05260 or L241_RS23160 or L241_RS01425 or L241_RS22260 or L241_RS06100 | -
LCADi: Lactaldehyde Dehydrogenase | H2O + (S)-lactaldehyde + NAD+ => 2 H+ + L-lactate + NADH | cytosol | 1.2.1.22 | L241_RS22270 or L241_RS03540 | -
L_LACD: L-Lactate dehydrogenase, irreversible | 2 Ferricytochrome c + L-lactate => 2 Ferrocytochrome C + 2 H+ + Pyruvate | cytosol | - | L241_RS25815 | -
L_LACD2: L-Lactate dehydrogenase (ubiquinone) | L-lactate + Ubiquinone-8 => Pyruvate + Ubiquinol-8 | cytosol | 1.1.2.3 | L241_RS25815 | -
L_LACD3: L-Lactate dehydrogenase (menaquinone) | L-lactate + Menaquinone 8 => Menaquinol 8 + Pyruvate | cytosol | 1.1.2.3 | L241_RS25815 | -
ME2: Malic Enzyme (NADP) | L-malate + NADP+ => CO2 + NADPH + Pyruvate | cytosol | 1.1.1.40 | L241_RS12045 | -
PPCr: phosphoenolpyruvate carboxylase, reversible | H+ + Oxaloacetate + phosphate <=> CO2 + H2O + Phosphoenolpyruvate | cytosol | 4.1.1.31 | L241_RS19225 | -
DHAPT: Dihydroxyacetone phosphotransferase | glycerone + Phosphoenolpyruvate => Dihydroxyacetone phosphate + Pyruvate | cytosol | 2.7.1.121 | L241_RS05860 or L241_RS05860 or L241_RS05860 or L241_RS05865 or L241_RS05860 or L241_RS05870 | -
MGSA: Methylglyoxal Synthase | Dihydroxyacetone phosphate => methylglyoxal + phosphate | cytosol | 4.2.3.3 | L241_RS25405 | -
LGTHL: Lactoylglutathione Lyase | Reduced glutathione + methylglyoxal => (R)-S-lactoylglutathionate(1-) | cytosol | 4.4.1.5 | L241_RS21045 | -
GLYOX: Hydroxyacylglutathione Hydrolase | H2O + (R)-S-lactoylglutathionate(1-) => Reduced glutathione + H+ + D-lactate | cytosol | 3.1.2.6 | L241_RS14995 | -
D_LACD: D-Lactate dehydrogenase irreversible | 2 Ferricytochrome c + D-lactate => 2 Ferrocytochrome C + 2 H+ + Pyruvate | cytosol | 1.1.2.4, 1.1.2.5 | L241_RS03445 or L241_RS10380 | -
LDH_D2: D-lactate dehydrogenase | D-lactate + Ubiquinone-8 => Pyruvate + Ubiquinol-8 | cytosol | 1.1.2.4 | L241_RS10380 or L241_RS03445 | -